Cysteine and methionine metabolism in Halobacterium salinarum (strain ATCC 29341 / DSM 671 / R1)
Subsystem of Path2Models BMID000000141972, a genome-scale metabolic model of Halobacterium salinarum (strain ATCC 29341 / DSM 671 / R1). It holds 28 reactions and 33 genes.
The model assigns no subsystems; reactions are grouped by the KEGG pathway of their KEGG reaction, so a group may be only a fragment of its pathway. Arrows are two-way because the pipeline did not curate directions.

1. L-cystathionine cysteine-lyase (deaminating; 2-oxobutanoate-forming) (MNXR1358_i), EC 4.4.1.1
   H2O + L-cystathionine dizwitterion ⇌ NH4(+) + 2-oxobutanoate + L-cysteine zwitterion  (intracellular)
   Genes: OE_RS03105

2. O-Succinyl-L-homoserine succinate-lyase (deaminating; 2-oxobutanoate-forming) (MNXR4845_i), EC 2.5.1.48, 4.2.99.9
   H(+) + H2O + O-succinyl-L-homoserinate(1-) ⇌ 2 H(+) + NH4(+) + 2-oxobutanoate + succinate(2-)  (intracellular)
   Genes: MetaCyc_GJVF_662_MONOMER or MetaCyc_GJVF_966_MONOMER

3. L-Cystine L-Cysteine-lyase (deaminating) (MNXR1351_i), EC 4.4.1.1, 4.4.1.8
   H2O + L-cystine zwitterion ⇌ NH4(+) + pyruvate + 3-disulfanyl-L-alanine zwitterion  (intracellular)
   Genes: OE_RS03105

4. L-Cysteine hydrogen-sulfide-lyase (deaminating; pyruvate-forming) (MNXR32753_i), EC 4.1.99.1, 4.4.1.1, 4.4.1.8
   H2O + L-cysteine zwitterion ⇌ H(+) + NH4(+) + pyruvate + hydrogen sulfide  (intracellular)
   Genes: OE_RS03105

5. O3-acetyl-L-serine:hydrogen-sulfide 2-amino-2-carboxyethyltransferase (MNXR30965_i), EC 2.5.1.47, 2.5.1.49, 2.5.1.65, 4.2.99.8
   acetate + L-cysteine zwitterion ⇌ O-acetyl-L-serine zwitterion + hydrogen sulfide  (intracellular)
   Genes: OE_RS02380 or OE_RS05075 or MetaCyc_GJVF_513_MONOMER or MetaCyc_GJVF_1071_MONOMER

6. acetyl-CoA:L-serine O-acetyltransferase (MNXR4808_i), EC 2.3.1.30
   CoA + O-acetyl-L-serine zwitterion ⇌ acetyl-CoA(4-) + L-serine  (intracellular)
   Genes: cysE or MetaCyc_GJVF_1215_MONOMER

7. Acetyl-CoA:L-homoserine O-acetyltransferase (MNXR3046_i), EC 2.3.1.31
   CoA + O-acetyl-L-homoserine zwitterion ⇌ acetyl-CoA(4-) + L-homoserine zwitterion  (intracellular)
   Genes: metX or MetaCyc_GJVF_1973_MONOMER

8. L-Homoserine:NAD+ oxidoreductase (MNXR3044_i), EC 1.1.1.3
   H(+) + NADH(2-) + L-aspartate 4-semialdehyde ⇌ L-homoserine zwitterion + NAD(+)  (intracellular)
   Genes: OE_RS10370

9. L-homoserine:NADP+ oxidoreductase (MNXR3045_i), EC 1.1.1.3
   H(+) + L-aspartate 4-semialdehyde + NADPH ⇌ L-homoserine zwitterion + NADP(+)  (intracellular)
   Genes: OE_RS10370 or MetaCyc_GJVF_2164_MONOMER

10. L-Aspartate-4-semialdehyde:NADP+ oxidoreductase (phosphorylating) (MNXR832_i), EC 1.2.1.11
   H(+) + 4-phosphonato-L-aspartic acid(2-) + NADPH ⇌ L-aspartate 4-semialdehyde + NADP(+) + phosphate  (intracellular)
   Genes: asd or MetaCyc_GJVF_1178_MONOMER

11. O3-Acetyl-L-serine acetate-lyase (adding hydrogen sulfide) (MNXR1354_i), EC 2.5.1.47, 2.5.1.48
   H(+) + S-sulfo-L-cysteine + acetate ⇌ trioxidosulfanidosulfate(1-) + O-acetyl-L-serine zwitterion  (intracellular)
   Genes: MetaCyc_GJVF_513_MONOMER or MetaCyc_GJVF_1071_MONOMER

12. 3-Mercaptopyruvate:cyanide sulfurtransferase (MNXR5885_i), EC 2.8.1.2
   pyruvate + trioxidosulfanidosulfate(1-) ⇌ 3-mercaptopyruvate + HSO(3)(-)  (intracellular)
   Genes: OE_RS09345 or OE_RS09350

13. L-cysteine:2-oxoglutarate aminotransferase (MNXR1357_i), EC 2.6.1.1
   2-oxoglutarate + L-cysteine zwitterion ⇌ 3-mercaptopyruvate + glutamate(1-)  (intracellular)
   Genes: OE_RS01950 or OE_RS02475

14. L-Cysteine:2-oxoglutarate aminotransferase (MNXR30967_i), EC 2.6.1.1, 2.6.1.3
   2-oxoglutarate + L-cysteine zwitterion ⇌ 3-mercaptopyruvate + L-glutamate  (intracellular)
   Genes: OE_RS01950 or OE_RS02475

15. L-cysteate:2-oxoglutarate aminotransferase (MNXR31786_i), EC 2.6.1.1
   2-oxoglutarate + L-cysteate(1-) ⇌ 3-sulfonatopyruvate(2-) + L-glutamate  (intracellular)
   Genes: OE_RS01950 or OE_RS02475 or MetaCyc_GJVF_805_MONOMER or MetaCyc_GJVF_424_MONOMER or MetaCyc_GJVF_532_MONOMER or MetaCyc_GJVF_926_MONOMER

16. 3-sulfino-L-alanine:2-oxoglutarate aminotransferase (MNXR54915_i), EC 2.6.1.-, 2.6.1.1
   2-oxoglutarate + 3-sulfino-L-alanine ⇌ 3-sulfinyl-pyruvate + L-glutamate  (intracellular)
   Genes: OE_RS01950 or OE_RS02475

17. O-acetyl-L-homoserine acetate-lyase (L-homocysteine forming) (MNXR14935_i), EC 2.5.1.49
   H(+) + thioredoxin + trioxidosulfanidosulfate(1-) + O-acetyl-L-homoserine zwitterion ⇌ homocysteine zwitterion + thioredoxin disulfide + acetate + HSO(3)(-)  (intracellular)
   Genes: OE_RS09460

18. O-acetyl-L-homoserine:hydrogen sulfide S-(3-amino-3-carboxypropyl)transferase (MNXR30666_i), EC 2.5.1.49, 4.2.99.10, 4.2.99.8
   O-acetyl-L-homoserine zwitterion + hydrogen sulfide ⇌ homocysteine zwitterion + acetate  (intracellular)
   Genes: OE_RS09460 or MetaCyc_GJVF_1974_MONOMER

19. 5-Methyltetrahydropteroyltri-L-glutamate:L-homocysteine S-methyltransferase (MNXR7613_i), EC 2.1.1.14
   homocysteine zwitterion + 5-methyltetrahydropteroyltri-L-glutamate(4-) ⇌ tetrahydropteroyltri-L-glutamate(4-) + L-methionine zwitterion  (intracellular)
   Genes: OE_RS04530 or MetaCyc_GJVF_958_MONOMER

20. ATP:L-methionine S-adenosyltransferase (MNXR3487_i), EC 2.5.1.6
   H2O + ATP + L-methionine zwitterion ⇌ diphosphate(3-) + S-adenosyl-L-methionine + phosphate  (intracellular)
   Genes: OE_RS05060 or MetaCyc_GJVF_1068_MONOMER

21. S-Adenosyl-L-methionine:L-homocysteine S-methyltransferase (MNXR2929_i), EC 2.1.1.-, 2.1.1.10
   H(+) + S-adenosyl-L-homocysteine + L-methionine zwitterion ⇌ homocysteine zwitterion + S-adenosyl-L-methionine  (intracellular)
   Genes: OE_RS04530

22. S-Adenosyl-L-homocysteine hydrolase (MNXR578_i), EC 3.3.1.1
   S-adenosyl-L-homocysteine + H2O ⇌ homocysteine zwitterion + adenosine  (intracellular)
   Genes: OE_RS08755 or MetaCyc_GJVF_1830_MONOMER

23. 5-Methyltetrahydrofolate:L-homocysteine S-methyltransferase (MNXR3495_i), EC 2.1.1.13, 2.1.1.14
   L-methionine zwitterion + (6S)-5,6,7,8-tetrahydrofolate ⇌ homocysteine zwitterion + 5-methyltetrahydrofolate(2-)  (intracellular)
   Genes: OE_RS04530

24. Trimethylaminoacetate:L-homosysteine S-methyltransferase (MNXR949_i), EC 2.1.1.5
   homocysteine zwitterion + betaine ⇌ N,N-dimethylglycine zwitterion + L-methionine zwitterion  (intracellular)
   Genes: OE_RS04530

25. S-(5-deoxy-D-ribos-5-yl)-L-homocysteine homocysteine-lyase [(4S)-4,5-dihydroxypentan-2,3-dione-forming] (MNXR4623_i), EC 4.4.1.21
   homocysteine zwitterion + (S)-4,5-dihydroxypentane-2,3-dione ⇌ S-(5-deoxy-D-ribos-5-yl)-L-homocysteine zwitterion  (intracellular)

26. S-Adenosyl-L-homocysteine homocysteinylribohydrolase (MNXR579_i), EC 3.2.2.9
   adenine + S-(5-deoxy-D-ribos-5-yl)-L-homocysteine zwitterion ⇌ S-adenosyl-L-homocysteine + H2O  (intracellular)

27. O-Succinyl-L-homoserine succinate-lyase (adding cysteine) (MNXR4843_i), EC 2.5.1.48, 4.2.99.9
   H(+) + succinate(2-) + L-cystathionine dizwitterion ⇌ L-cysteine zwitterion + O-succinyl-L-homoserinate(1-)  (intracellular)
   Genes: MetaCyc_GJVF_662_MONOMER or MetaCyc_GJVF_966_MONOMER

28. ATP:L-aspartate 4-phosphotransferase (MNXR861_i), EC 2.7.2.4
   ATP + L-aspartate(1-) ⇌ 4-phosphonato-L-aspartic acid(2-) + ADP  (intracellular)
   Genes: OE_RS09280 or MetaCyc_GJVF_1936_MONOMER

Genes: OE_RS03105, OE_RS09280, MetaCyc_GJVF_1936_MONOMER, asd, MetaCyc_GJVF_1178_MONOMER, OE_RS10370, MetaCyc_GJVF_2164_MONOMER, OE_RS04530, MetaCyc_GJVF_958_MONOMER, OE_RS05060, MetaCyc_GJVF_1068_MONOMER, OE_RS08755, MetaCyc_GJVF_1830_MONOMER, OE_RS02380, OE_RS05075, MetaCyc_GJVF_513_MONOMER, MetaCyc_GJVF_1071_MONOMER, cysE, MetaCyc_GJVF_1215_MONOMER, OE_RS01950, OE_RS02475, MetaCyc_GJVF_805_MONOMER, MetaCyc_GJVF_424_MONOMER, MetaCyc_GJVF_532_MONOMER, MetaCyc_GJVF_926_MONOMER, OE_RS09345, OE_RS09350, metX, MetaCyc_GJVF_1973_MONOMER, OE_RS09460, MetaCyc_GJVF_1974_MONOMER, MetaCyc_GJVF_662_MONOMER, MetaCyc_GJVF_966_MONOMER